# Colanic Acid Building Blocks Biosynthesis (PW463560)

Organism: Prevotella loescheii DSM 19665 = JCM 12249 = ATCC 15930
Category: Metabolic
Propagated by homology from PW000951

## Summary
The colonic acid building blocks biosynthesis starts with a Beta-D-Glucose undergoing a transport reaction mediated by a glucose PTS permease. The permease phosphorylates the Beta-D-Glucose, producing a Beta-D-Glucose 6-phosphate. This compound can either change to an Alpha-D-Glucose 6-phosphate spontaneously or into a fructose 6-phosphate through a glucose-6-phosphate isomerase. The latter compound can also be present in E.coli through the interaction of D-fructose and a mannose PTS permease which phosphorylate the D-fructose. Fructose 6-phosphate interacts in a reversible reaction with mannose-6-phosphate isomerase in order to produce a Alpha-D-mannose 6-phosphate. This compound can also be present in E.coli through the interaction of Alpha-D-mannose and a mannose PTS permease which phosphorylates the alpha-D-mannose. Alpha-D-mannose 6-phosphate interacts in a reversible reaction with a phosphomannomutase to produce a alpha-D-mannose 1-phosphate. This compound in turn with a hydrogen ion and gtp undergoes a reaction with a mannose-1-phosphate guanylyltransferase, releasing a pyrophosphate and producing a guanosine diphosphate mannose. Guanosine diphosphate mannose interacts with gdp-mannose 4,6-dehydratase releasing a water, and gdp-4-dehydro-6-deoxy-D-mannose. This compound in turn with hydrogen ion and NADPH interact with GDP-L-fucose synthase releasing NADP and producing a GDP-L-fucose. The Alpha-D-Glucose 6-phosphate interacts in a reversible reaction with phosphoglucomutase-1 to produce a alpha-D-glucose 1-phosphate. This in turn with UTP and hydrogen ion interact with UTP--glucose-1-phosphate uridyleltransferase releasing a pyrophosphate and UDP-glucose. UDP-glucose can either interact with galactose-1-phosphate uridylyltransferase to produce a UDP-galactose or in turn with NAD and water interact with UDP-glucose 6-dehydrogenase releasing a NADH and a hydrogen ion and producing a UDP-glucuronate. GDP-L-fucose, UDP-glucose, UDP-galactose and UDP-glucuronate are sugars that need to be activated in the form of nucleotide sugar prior to their assembly into colanic acid, also known as M antigen. Colanic acid is an extracellular polysaccharide which has been linked to a cluster of 19 genes(wca).